One subsystem of Path2Models BMID000000140600, a genome-scale metabolic model of Hydrogenobaculum sp. (strain Y04AAS1): 18 reactions and 22 genes.
The model assigns no subsystems; reactions are grouped by the KEGG pathway of their KEGG reaction, so a group may be only a fragment of its pathway. Arrows are two-way because the pipeline did not curate directions.

- D-fructofuranose 1,6-bisphosphate(4-) <-> D-glyceraldehyde 3-phosphate + glycerone phosphate in the intracellular. D-fructose-1,6-bisphosphate D-glyceraldehyde-3-phosphate-lyase (glycerone-phosphate-forming) (EC 4.1.2.13), encoded by HY04AAS1_0176 or HY04AAS1_0607 or HY04AAS1_1586 or MetaCyc_GH30_187_MONOMER or MetaCyc_GH30_1640_MONOMER.
- H(+) + NADH(2-) + 3-phosphonato-D-glyceroyl phosphate(4-) <-> D-glyceraldehyde 3-phosphate + NAD(+) + phosphate in the intracellular. D-glyceraldehyde-3-phosphate:NAD+ oxidoreductase (phosphorylating) (EC 1.2.1.12, 1.2.1.13, 1.2.1.59), encoded by HY04AAS1_0470 or MetaCyc_GH30_486_MONOMER.
- glycerone phosphate <-> D-glyceraldehyde 3-phosphate in the intracellular. D-glyceraldehyde-3-phosphate aldose-ketose-isomerase (EC 5.3.1.1), encoded by HY04AAS1_1356 or MetaCyc_GH30_1402_MONOMER.
- sedoheptulose 7-phosphate(2-) + D-glyceraldehyde 3-phosphate <-> D-xylulose 5-phosphate(2-) + D-ribose 5-phosphate in the intracellular. Sedoheptulose-7-phosphate:D-glyceraldehyde-3-phosphate glycolaldehyde transferase (EC 2.2.1.1), encoded by HY04AAS1_1311 or MetaCyc_GH30_1352_MONOMER.
- D-ribulose 5-phosphate(2-) <-> D-ribose 5-phosphate in the intracellular. D-ribose-5-phosphate aldose-ketose-isomerase (EC 5.3.1.20, 5.3.1.6), encoded by HY04AAS1_0369 or MetaCyc_GH30_385_MONOMER.
- D-xylulose 5-phosphate(2-) <-> D-ribulose 5-phosphate(2-) in the intracellular. D-Ribulose-5-phosphate 3-epimerase (EC 5.1.3.1), encoded by HY04AAS1_0884 or MetaCyc_GH30_918_MONOMER.
- D-xylulose 5-phosphate(2-) + D-erythrose 4-phosphate(2-) <-> D-glyceraldehyde 3-phosphate + beta-D-fructofuranose 6-phosphate(2-) in the intracellular. D-Fructose 6-phosphate:D-glyceraldehyde-3-phosphate glycolaldehyde transferase (EC 2.2.1.1), encoded by HY04AAS1_1311 or MetaCyc_GH30_1352_MONOMER.
- H(+) + 3-phosphonato-D-glyceroyl phosphate(4-) + NADPH <-> NADP(+) + D-glyceraldehyde 3-phosphate + phosphate in the intracellular. D-glyceraldehyde-3-phosphate:NADP+ oxidoreductase (phosphorylating) (EC 1.2.1.13, 1.2.1.59), encoded by HY04AAS1_0470.
- H(+) + oxaloacetate + NADPH <-> NADP(+) + (S)-malate in the intracellular. (S)-malate:NADP+ oxidoreductase (EC 1.1.1.299, 1.1.1.82), encoded by HY04AAS1_0605 or MetaCyc_GH30_623_MONOMER.
- H(+) + NADH(2-) + oxaloacetate <-> NAD(+) + (S)-malate in the intracellular. (S)-malate:NAD+ oxidoreductase (EC 1.1.1.299, 1.1.1.37, 1.1.1.38), encoded by HY04AAS1_0605 or MetaCyc_GH30_200_MONOMER.
- NAD(+) + (S)-malate <-> NADH(2-) + CO(2) + pyruvate in the intracellular. (S)-malate:NAD+ oxidoreductase (decarboxylating) (EC 1.1.1.38, 1.1.1.39, 1.1.1.40, 4.1.1.3), encoded by MetaCyc_GH30_623_MONOMER.
- CO(2) + pyruvate + NADPH <-> NADP(+) + (S)-malate in the intracellular. (S)-Malate:NADP+ oxidoreductase(oxaloacetate-decarboxylating) (EC 1.1.1.38, 1.1.1.39, 1.1.1.40, 4.1.1.3), encoded by MetaCyc_GH30_623_MONOMER.
- CO(2) + ADP + phosphoenolpyruvate <-> ATP + oxaloacetate in the intracellular. ATP:oxaloacetate carboxy-lyase (transphosphorylating;phosphoenolpyruvate-forming) (EC 4.1.1.49), no gene assigned.
- oxaloacetate + L-glutamate <-> 2-oxoglutarate + L-aspartate(1-) in the intracellular. L-Aspartate:2-oxoglutarate aminotransferase (EC 2.6.1.1), encoded by HY04AAS1_0429.
- pyruvate + L-glutamate <-> 2-oxoglutarate + L-alanine zwitterion in the intracellular. L-Alanine:2-oxoglutarate aminotransferase (EC 2.6.1.2), encoded by HY04AAS1_0429.
- H2O + D-fructofuranose 1,6-bisphosphate(4-) <-> beta-D-fructofuranose 6-phosphate(2-) + phosphate in the intracellular. D-Fructose-1,6-bisphosphate 1-phosphohydrolase (EC 3.1.3.11), encoded by HY04AAS1_0607 or HY04AAS1_0175.
- D-erythrose 4-phosphate(2-) + glycerone phosphate <-> sedoheptulose 1,7-bisphosphate(4-) in the intracellular. Sedoheptulose 1,7-bisphosphate D-glyceraldehyde-3-phosphate-lyase (EC 4.1.2.-, 4.1.2.13), encoded by HY04AAS1_0176 or HY04AAS1_0607 or HY04AAS1_1586.
- 3-phosphonato-D-glyceroyl phosphate(4-) + ADP <-> 3-phospho-D-glycerate + ATP in the intracellular. ATP:3-phospho-D-glycerate 1-phosphotransferase (EC 2.7.2.3), encoded by HY04AAS1_0739 or MetaCyc_GH30_766_MONOMER.

Subsystem: Carbon fixation in photosynthetic organisms